Ether lipid metabolism in Streptomyces davawensis JCM 4913
Subsystem of Path2Models BMID000000142216, a genome-scale metabolic model of Streptomyces davawensis JCM 4913. It holds 3 reactions and 2 genes.
The model assigns no subsystems; reactions are grouped by the KEGG pathway of their KEGG reaction, so a group may be only a fragment of its pathway. Arrows are two-way because the pipeline did not curate directions.

reaction | equation | compartment | EC | gene rule | PMID
MNXR59623_i: 1-Acyl-glycerone-3-phosphate:long-chain-alcohol O-3-phospho-2-oxopropanyltransferase | 1-acylglycerone 3-phosphate + fatty alcohol ⇌ Long-chain acid anion + O-alkylglycerone phosphate | intracellular | 2.5.1.26 | BN159_0603 | -
MNXR17265_i: Plasmenylethanolamine ethanolamine phosphohydrolase | H(+) + phosphoethanolamine + 1-O-(alk-1-enyl)-2-O-acylglycerol ⇌ 1-(alk-1-enyl)-2-acyl-sn-glycero-3-phosphoethanolamine + H2O | intracellular | 3.1.4.3 | BN159_1732 | -
MNXR17268_i: R07384 | H(+) + 1-(alk-1-enyl)-2-acyl-sn-glycero-3-phosphoethanolamine + CMP ⇌ 1-O-(alk-1-enyl)-2-O-acylglycerol + CDP-ethanolamine(1-) | intracellular | 2.7.8.1 | BN159_1732 | -